Methane metabolism in Firmicutes bacterium CAG:227 (metagenomic species pangenome msp_0163)
Subsystem of Gut microbiome atlas model msp_0163, a genome-scale metabolic model of Firmicutes bacterium CAG:227 (metagenomic species pangenome msp_0163). It holds 10 reactions.
The model file names no subsystems; reactions are grouped by the subsystem or pathway that their identifiers have in BiGG, VMH, KEGG or MetaCyc, so a group may be only a fragment of its pathway.

- H2O + S-Formylglutathione -> GSH + Formate + H+ in the cytosol. S-Formylglutathione hydrolase (EC 3.1.2.12), no gene assigned.
- NADP + Formate -> NADPH + CO2 in the cytosol. Formate:NADP+ oxidoreductase (EC 1.2.1.43), no gene assigned.
- H2O + Formylmethanofuran <-> Formate + Methanofuran in the cytosol. rxn07849 (EC 1.2.99.5), no gene assigned.
- Coenzyme F420 + H2 -> Reduced coenzyme F420 in the cytosol. Hydrogen:(acceptor) oxidoreductase (EC 1.12.98.1), no gene assigned.
- H2O + CO + Oxidizedferredoxin <-> CO2 + 3 H+ + Reducedferredoxin in the cytosol. carbon-monoxide,water:ferredoxin oxidoreductase (EC 1.2.7.4), no gene assigned.
- H2O + Acetyl-CoA + 2-Oxoadipate -> CoA + H+ + (R)-(homo)2citrate in the cytosol. rxn11858 (EC 4.1.3.-), no gene assigned.
- H2O + Acetyl-CoA + 2-Oxopimelate -> CoA + H+ + (R)-(homo)3citrate in the cytosol. rxn11859 (EC 4.1.3.-), no gene assigned.
- ATP + D-fructose-6-phosphate -> ADP + D-fructose-1,6-bisphosphate in the cytosol. ATP:D-fructose-6-phosphate 1-phosphotransferase (EC 2.7.1.11), no gene assigned.
- H2O + D-fructose-1,6-bisphosphate -> Phosphate + H+ + D-fructose-6-phosphate in the cytosol. D-Fructose-1,6-bisphosphate 1-phosphohydrolase (EC 3.1.3.11), no gene assigned.
- D-fructose-1,6-bisphosphate <-> Glycerone-phosphate + Glyceraldehyde3-phosphate in the cytosol. D-Fructose-1,6-bisphosphate D-glyceraldehyde-3-phosphate-lyase (EC 4.1.2.13), no gene assigned.